One subsystem of Naive_SpecificModel_matlab (HelikarLab/COMO), a genome-scale metabolic model of Homo sapiens: 48 reactions and 67 genes.

1. Adenylate kinase, EC 2.7.4.3
   AMP + ATP <=> 2 ADP  (cytoplasm)
   Genes: AK7 or AK1 or AK5 or AK2

2. Adenylate kinase  mitochondrial, EC 2.7.4.3
   AMP + ATP <=> 2 ADP  (mitochondrion)
   Genes: AK4 or AK2

3. Adenosine kinase, mitochondria, EC 2.7.1.20
   Adenosine + ATP => ADP + AMP + H+  (mitochondrion)

4. ATP diphosphohydrolase, EC 3.6.1.5
   ATP + 2 H2O => AMP + 2 H+ + 2 Orthophosphate  (extracellular)
   Genes: ENTPD2 or ENTPD1 or ENTPD3 or ENTPD6 or ENTPD5

5. ATP diphosphohydrolase, EC 3.6.1.5
   ADP + H2O => AMP + H+ + Orthophosphate  (extracellular)
   Genes: ENTPD2 or ENTPD1 or ENTPD3 or ENTPD6 or ENTPD5 or ENTPD8

6. Cytidine kinase (ATP), mitochondrial, EC 2.7.1.213, 2.7.1.48
   ATP + Cytidine => ADP + Cytidine 5'-Monophosphate + H+  (mitochondrion)

7. Deoxycytidine kinase, mitochondrial (ATP), EC 2.7.1.74
   ATP + Deoxycytidine <=> ADP + Deoxycytidylic Acid + H+  (mitochondrion)
   Note: IT (2.7.1.74)

8. Deoxyguanylate kinase (dGMP:ATP), EC 2.7.4.12, 2.7.4.13, 2.7.4.8
   ATP + Dgmp <=> ADP + Deoxyguanosine-5'-Diphosphate  (cytoplasm)
   Genes: GUK1

9. Nucleoside-diphosphate kinase (ATP:dGDP), EC 2.7.4.6
   ATP + Deoxyguanosine-5'-Diphosphate <=> ADP + Deoxyguanosine-5'-Triphosphate  (cytoplasm)
   Genes: NME3 or ((NME2) and (NME1)) or NME6 or NME7

10. Deoxyguanylate kinase (dGMP:dATP) (mitochondrial), EC 2.7.4.8
   Deoxyadenosine Triphosphate + Dgmp <=> Deoxyadenosine Diphosphate + Deoxyguanosine-5'-Diphosphate  (mitochondrion)
   Note: Added EC- JLR IT

11. Nucleoside-diphosphatase (IDP), extracellular, EC 3.6.1.6
   H2O + Inosine-5'-Diphosphate => H+ + Inosine-5'-Monophosphate + Orthophosphate  (extracellular)
   Genes: CANT1 or ENTPD1 or ENTPD8 or ENTPD3

12. Nucleoside-diphosphatase (UTP), extracellular, EC 3.6.1.6
   H2O + Uridine-5'-TrIphosphate => H+ + Orthophosphate + Uridine Diphosphate  (extracellular)
   Genes: CANT1 or ENTPD1 or ENTPD8 or ENTPD3

13. Nucleoside-diphosphatase (UDP), extracellular, EC 3.6.1.6
   H2O + Uridine Diphosphate => H+ + Orthophosphate + Uridine-5'-Monophosphate  (extracellular)
   Genes: CANT1 or ENTPD1 or ENTPD8 or ENTPD3

14. Nucleoside-diphosphate kinase (ATP dIDP), EC 2.7.4.6
   ATP + Deoxyinosine-5'-Diphosphate <=> ADP + Deoxyinosine-5'-Triphosphate  (cytoplasm)
   Genes: ((NME3)) or ((NME2) and (NME1)) or ((NME6)) or ((NME7))
   Note: Many nucleoside diphosphates (eight described) can act as acceptors. While many ribo- and deoxyribonucleoside triphosphates can act as donors, only ATP is chosen as a donor to minimize the number of total reactions.

15. Nucleoside-diphosphate kinase (ATP:dTDP), EC 2.7.4.6
   ATP + Deoxythymidine-5'-Diphosphate <=> ADP + Deoxythymidine-5'-Triphosphate  (cytoplasm)
   Genes: ((NME3)) or ((NME2) and (NME1)) or ((NME6)) or ((NME7))

16. Nucleoside diphosphate kinase  ATPIDP, EC 2.7.4.6
   ATP + Inosine-5'-Diphosphate <=> ADP + Iinosine-5'-Triphosphate  (cytoplasm)
   Genes: ((NME3)) or ((NME2) and (NME1)) or ((NME6)) or ((NME7))

17. 5'-nucleotidase (XMP), EC 3.1.3.5
   H2O + Xanthylic Acid => Orthophosphate + Xanthosine  (cytoplasm)
   Genes: NT5C2 or NT5C or NT5C1B or NT5C1A or NT5C3A or NT5E
   Note: Wide specificity for 5'-nucleotides Also see EC 3.1.3.31. Rat

18. Guanosine aminohydrolase EC:3.5.4.15
   Guanosine + H2O + H+ <=> Ammonium + Xanthosine  (cytoplasm)

19. 5'-nucleotidase (AMP), EC 3.1.3.5
   AMP + H2O => Adenosine + Orthophosphate  (cytoplasm)
   Genes: NT5C2 or NT5C1B or NT5C or NT5C1A or NT5C3A
   Note: Wide specificity for 5'-nucleotides Also see EC 3.1.3.31

20. 5'-nucleotidase (dGMP), EC 3.1.3.5
   Dgmp + H2O => Deoxyguanosine + Orthophosphate  (cytoplasm)
   Genes: NT5C2 or NT5C or NT5C1B or NT5C1A or NT5C3A or NT5E
   Note: Wide specificity for 5'-nucleotides Also see EC 3.1.3.31

21. Nucleoside-triphosphatase (GTP), EC 3.6.1.15
   GTP + H2O => GDP + H+ + Orthophosphate  (extracellular)
   Genes: CANT1 or ENTPD1 or ENTPD8 or ENTPD3

22. Nucleoside-diphosphatase (GDP), extracellular, EC 3.6.1.6
   GDP + H2O => Guanosine-5'-Monophosphate + H+ + Orthophosphate  (extracellular)
   Genes: CANT1 or ENTPD1 or ENTPD8 or ENTPD3
   Note: EC is 3.6.1.42? NCD

23. 3',5'-cyclic-nucleotide phosphodiesterase, EC 3.1.4.17
   3,5-Cyclic Adenosine Monophosphate + H2O => AMP + H+  (cytoplasm)
   Genes: PDE3A or PDE4B or PDE8A or PDE1B or PDE7A or PDE4C or PDE1C or PDE4D or PDE1A or PDE3B or PDE10A or PDE4A or PDE2A or PDE7B or PDE11A or PDE8B

24. Thymidylate synthase, EC 2.1.1.45
   Deoxyuridine-5'-Monophosphate + 5,10-Methylenetetrahydrofolate => 7,8-Dihydrofolate + Deoxythymidine-5'-Phosphate  (cytoplasm)
   Genes: TYMS

25. URIDK3, EC 3.2.1.18
   ATP + Deoxyuridine-5'-Monophosphate <=> ADP + Deoxyuridine-5'-Diphosphate  (cytoplasm)
   Note: taken from adipocyte model

26. Nucleoside-diphosphate kinase (ATP:dUDP), EC 2.7.4.6
   ATP + Deoxyuridine-5'-Diphosphate <=> ADP + Deoxyuridine-5'-Triphosphate  (cytoplasm)
   Genes: ((NME3)) or ((NME2) and (NME1)) or ((NME6)) or ((NME7))

27. ADSL1, EC 4.3.2.2
   N6-(1,2-Dicarboxyethyl)-Adenosine Monophosphate => AMP + Fumarate  (cytoplasm)
   Genes: ADSL

28. Adenylosuccinate synthase, EC 6.3.4.4
   L-Aspartate + GTP + Inosine-5'-Monophosphate => N6-(1,2-Dicarboxyethyl)-Adenosine Monophosphate + GDP + 2 H+ + Orthophosphate  (cytoplasm)
   Genes: ADSS2 or ADSS1

29. Guanylate kinase (GMP:ATP), EC 2.7.4.8
   ATP + Guanosine-5'-Monophosphate <=> ADP + GDP  (cytoplasm)
   Genes: GUK1

30. Nucleoside-diphosphate kinase (ATP:GDP), EC 2.7.4.6
   ATP + GDP <=> ADP + GTP  (cytoplasm)
   Genes: NME3 or ((NME2) and (NME1)) or NME6 or NME7

31. Guanylate cyclase, EC 4.6.1.2
   GTP => 3,5-Cyclic Guanosine Monophosphate + Diphosphate  (cytoplasm)
   Genes: ((GUCY1A2) and (GUCY1B1)) or NPR2 or ((GUCY1A1) and (GUCY1B2)) or GUCY2F or GUCY2C or NPR1 or ((GUCY1A2) and (GUCY1B2)) or GUCY2D or ((GUCY1A1) and (GUCY1B1))

32. 3',5'-cyclic-nucleotide phosphodiesterase, EC 3.1.4.17
   3,5-Cyclic Guanosine Monophosphate + H2O => Guanosine-5'-Monophosphate + H+  (cytoplasm)
   Genes: ((PDE3A)) or ((PDE6C)) or ((PDE9A)) or ((PDE11A)) or ((PDE1A)) or ((PDE5A)) or ((PDE10A)) or ((PDE6A) and (PDE6B) and (PDE6H)) or ((PDE3B)) or ((PDE1C)) or ((PDE2A)) or ((PDE1B)) or ((PDE6A) and (PDE6C) and (PDE6B) and (PDE6D) and (PDE6G))

33. 5'-nucleotidase (GMP), EC 3.1.3.5
   Guanosine-5'-Monophosphate + H2O => Guanosine + Orthophosphate  (cytoplasm)
   Genes: NT5C2 or NT5C1A or NT5C3A or NT5E or NT5C1B
   Note: Wide specificity for 5'-nucleotides Also see EC 3.1.3.31

34. Ribonucleoside-diphosphate reductase (GDP), EC 1.17.4.1
   GDP + Reduced Thioredoxin => Deoxyguanosine-5'-Diphosphate + H2O + Oxidized Thioredoxin  (cytoplasm)
   Genes: ((RRM1) and (RRM2)) or RRM2B

35. r0474, EC 1.17.4.1
   Deoxycytidine-5'-Triphosphate + H2O + Oxidized Thioredoxin <=> Cytidine-5'-Triphosphate + Reduced Thioredoxin  (cytoplasm)
   Genes: (RRM2B) and (RRM1) and (RRM2)

36. CYTK6, EC 2.7.4.14
   Cytidine 5'-Monophosphate + Cytidine-5'-Triphosphate <=> 2 Cytidine-5'-DIphosphate  (cytoplasm)
   Genes: CMPK1

37. Nucleoside-diphosphate kinase (ATP:CDP), EC 2.7.4.6
   ATP + Cytidine-5'-DIphosphate <=> ADP + Cytidine-5'-Triphosphate  (cytoplasm)
   Genes: NME3 or ((NME2) and (NME1)) or NME6 or NME7

38. Ribonucleoside-diphosphate reductase (ADP), EC 1.17.4.1
   ADP + Reduced Thioredoxin => Deoxyadenosine Diphosphate + H2O + Oxidized Thioredoxin  (cytoplasm)
   Genes: ((RRM1) and (RRM2)) or RRM2B

39. Nucleoside-diphosphate kinase (ATP:dADP), EC 2.7.4.6
   ATP + Deoxyadenosine Diphosphate <=> ADP + Deoxyadenosine Triphosphate  (cytoplasm)
   Genes: ((NME3)) or ((NME2) and (NME1)) or ((NME6)) or ((NME7))

40. r0345, EC 2.7.4.11
   ATP + Deoxyadenosine Monophosphate <=> ADP + Deoxyadenosine Diphosphate  (cytoplasm)
   Genes: AK2 or AK1 or AK7 or AK5 or AK4 or 100507855

41. Thioredoxin reductase (NADPH), EC 1.8.1.9
   H+ + NADPH + Oxidized Thioredoxin => NADP+ + Reduced Thioredoxin  (cytoplasm)
   Genes: TXNRD1

42. Ribonucleoside-diphosphate reductase (UDP), EC 1.17.4.1
   Reduced Thioredoxin + Uridine Diphosphate => Deoxyuridine-5'-Diphosphate + H2O + Oxidized Thioredoxin  (cytoplasm)
   Genes: ((RRM1) and (RRM2)) or RRM2B

43. Cytidylate kinase (dCMP,dCTP), EC 2.7.4.14
   Deoxycytidylic Acid + Deoxycytidine-5'-Triphosphate <=> 2 Deoxycytidine-5'-Diphosphate  (cytoplasm)
   Genes: CMPK1

44. Nucleoside-diphosphate kinase (ATP:dCDP), EC 2.7.4.6
   ATP + Deoxycytidine-5'-Diphosphate <=> ADP + Deoxycytidine-5'-Triphosphate  (cytoplasm)
   Genes: ((NME3)) or ((NME2) and (NME1)) or ((NME6)) or ((NME7))

45. Deoxyadenosine kinase, EC 2.7.1.76
   ATP + 2-Deoxyadenosine => ADP + Deoxyadenosine Monophosphate + H+  (cytoplasm)
   Note: Deoxyguanosine can also act as acceptor. Possibly identical with EC 2.7.1.74 deoxycytidine kinase.

46. 5'-nucleotidase (dAMP), EC 3.1.3.5
   Deoxyadenosine Monophosphate + H2O => 2-Deoxyadenosine + Orthophosphate  (cytoplasm)
   Genes: NT5C2 or NT5C or NT5C1B or NT5C1A or NT5C3A or NT5E
   Note: Wide specificity for 5'-nucleotides Also see EC 3.1.3.31

47. Nucleoside-diphosphate kinase (ATP:UDP), EC 2.7.4.6
   ATP + Uridine Diphosphate <=> ADP + Uridine-5'-TrIphosphate  (cytoplasm)
   Genes: NME3 or ((NME2) and (NME1)) or NME6 or NME7

48. UMP kinase (UTP), EC 2.7.4.14
   Uridine-5'-Monophosphate + Uridine-5'-TrIphosphate <=> 2 Uridine Diphosphate  (cytoplasm)
   Genes: CMPK1

Genes: AK7, AK1, AK5, AK2, AK4, ADSL, ADSS2, ADSS1, ENTPD2, ENTPD1, ENTPD3, ENTPD6, ENTPD5, ENTPD8, CMPK1, GUK1, GUCY1A2, GUCY1B1, NPR2, GUCY1A1, GUCY1B2, GUCY2F, GUCY2C, NPR1, GUCY2D, CANT1, NME3, NME2, NME1, NME6, NME7, NT5C2, NT5C, NT5C1B, NT5C1A, NT5C3A, NT5E, PDE3A, PDE4B, PDE8A, PDE1B, PDE7A, PDE4C, PDE1C, PDE4D, PDE1A, PDE3B, PDE10A, PDE4A, PDE2A, PDE7B, PDE11A, PDE8B, PDE6C, PDE9A, PDE5A, PDE6A, PDE6B, PDE6H, PDE6D, PDE6G, 100507855, RRM2B, RRM1, RRM2, TYMS, TXNRD1

Subsystem: Nucleotide interconversion